One subsystem of 1196171.3 (emmamglass/PATHGENN), a genome-scale metabolic model of Listeria monocytogenes serotype 4b str. 02-1103: 19 reactions and 30 genes.
The model file names no subsystems; reactions are grouped by the subsystem or pathway that their identifiers have in BiGG, VMH, KEGG or MetaCyc, so a group may be only a fragment of its pathway.
The model names genes by KEGG entries, such as lmf:LMOf2365_0935. These are probably homologs, not this organism's own genes.

1. Succinate-Semialdehyde Dehydrogenase (Nad(P)+), EC 1.2.1.16, 1.2.1.79
   4-Oxobutanoate + H2O + NADP <-> NADPH + Succinate + 2 H+  (cytosol)
   Genes: lmf:LMOf2365_0935

2. Succinate-semialdehyde dehydrogenase, EC 1.2.1.16, 1.2.1.24
   H2O + NAD + 4-Oxobutanoate <-> NADH + Succinate + 2 H+  (cytosol)
   Genes: lmf:LMOf2365_0935

3. 2-Oxosuccinamate amidohydrolase, EC 3.5.1.-, 3.5.1.3
   2-Oxosuccinamate + H2O <-> NH3 + Oxaloacetate  (cytosol)
   Genes: liw:AX25_09275 or cthm:CFE_0449 or lmf:LMOf2365_0302

4. 2-oxoglutarate-glutamate aminotransferase, EC 2.6.1.1
   2-Oxoglutarate + L-Aspartate <-> L-Glutamate + Oxaloacetate  (cytosol)
   Genes: lmf:LMOf2365_1926 or pfu:PF0522

5. GLUDC, EC 4.1.1.15
   L-Glutamate + H+ -> GABA + CO2  (cytosol)
   Genes: lmf:LMOf2365_2405 or lmf:LMOf2365_2334

6. Glutamate Dehydrogenase 2, EC 1.4.1.3, 1.4.1.4
   H2O + NADP + L-Glutamate <-> NADPH + NH3 + 2-Oxoglutarate + H+  (cytosol)
   Genes: mbj:KQ51_01037 or lmf:LMOf2365_1758 or lmf:LMOf2365_0589 or lmf:LMOf2365_1757 or dpr:Despr_2778

7. GOGAT, EC 1.4.1.13
   NADP + 2 L-Glutamate <-> NADPH + 2-Oxoglutarate + L-Glutamine + H+  (cytosol)
   Genes: lmf:LMOf2365_1758 or lmf:LMOf2365_1757

8. 2-Oxoglutaramate amidohydrolase, EC 3.5.1.-, 3.5.1.111, 3.5.1.3
   2-Oxoglutaramate + H2O <-> NH3 + 2-Oxoglutarate  (cytosol)
   Genes: liw:AX25_09275 or cthm:CFE_0449 or lmf:LMOf2365_0302

9. ALT, EC 2.6.1.2
   2-Oxoglutarate + L-Alanine <-> Pyruvate + L-Glutamate  (cytosol)
   Genes: lrn:CMV25_06685

10. L-Alanine:NAD+ oxidoreductase (deaminating), EC 1.4.1.1
   H2O + NAD + L-Alanine <-> NADH + NH3 + Pyruvate + H+  (cytosol)
   Genes: lmf:LMOf2365_1601

11. Glutamate-Ammonia Ligase, EC 6.3.1.2
   ATP + NH3 + L-Glutamate -> ADP + Phosphate + L-Glutamine + H+  (cytosol)
   Genes: lmo:lmo1299

12. AS, EC 6.3.5.4
   H2O + ATP + L-Aspartate + L-Glutamine -> PPi + AMP + L-Glutamate + 2 H+ + L-Asparagine  (cytosol)
   Genes: lmf:LMOf2365_1687

13. Glucosamine--Fructose-6-Phosphate Aminotransferase (Isomerizing), EC 2.6.1.16
   L-Glutamine + D-fructose-6-phosphate <-> L-Glutamate + D-Glucosamine phosphate  (cytosol)
   Genes: pseg:D3H65_15160 or lmc:Lm4b_00754 or fop:FNB79_05205

14. ASNN, EC 3.5.1.1, 3.5.1.38
   L-Asparagine + H2O -> NH3 + L-Aspartate  (cytosol)
   Genes: lec:LGMK_02530 or lmo:lmo1940

15. L-Aspartate ammonia-lyase, EC 3.5.1.38, 4.3.1.1
   L-Aspartate <-> Fumarate + NH3  (cytosol)
   Genes: nev:NTE_00759

16. 2-(Nomega-L-arginino)succinate arginine-lyase (fumarate-forming), EC 4.3.2.1
   L-Argininosuccinate <-> L-Arginine + Fumarate  (cytosol)
   Genes: lmf:LMOf2365_2123 or cbol:CGC65_22565

17. ARGSS, EC 6.3.4.5
   ATP + L-Aspartate + Citrulline -> L-Argininosuccinate + PPi + AMP + 2 H+  (cytosol)
   Genes: lmf:LMOf2365_2122

18. L-ASPARTATE-OXIDASE-RXN, EC 1.4.3.16, 1.4.3.2
   H2O + O2 + L-Aspartate -> NH3 + H2O2 + Oxaloacetate  (cytosol)
   Genes: lmf:LMOf2365_2048

19. GLUN, EC 3.5.1.2, 3.5.1.38, 6.3.5.4
   H2O + L-Glutamine -> NH3 + L-Glutamate  (cytosol)
   Genes: lmf:LMOf2365_1864 or lmf:LMOf2365_1863 or haxi:HAALTHF_04080n

Genes: nev:NTE_00759, lec:LGMK_02530, lmo:lmo1940, lmf:LMOf2365_1926, pfu:PF0522, lmf:LMOf2365_2122, lmf:LMOf2365_2405, lmf:LMOf2365_2334, lmf:LMOf2365_2123, cbol:CGC65_22565, lmf:LMOf2365_0935, mbj:KQ51_01037, lmf:LMOf2365_1758, lmf:LMOf2365_0589, lmf:LMOf2365_1757, dpr:Despr_2778, lmo:lmo1299, liw:AX25_09275, cthm:CFE_0449, lmf:LMOf2365_0302, lmf:LMOf2365_1687, lmf:LMOf2365_1601, lmf:LMOf2365_1864, lmf:LMOf2365_1863, haxi:HAALTHF_04080n, lmf:LMOf2365_2048, pseg:D3H65_15160, lmc:Lm4b_00754, fop:FNB79_05205, lrn:CMV25_06685

Subsystem: Alanine, aspartate and glutamate metabolism